Vitamin B6 metabolism in Listeria monocytogenes serotype 1/2a str. 10-4754
Subsystem of 1196167.3 (emmamglass/PATHGENN), a genome-scale metabolic model of Listeria monocytogenes serotype 1/2a str. 10-4754. It holds 12 reactions and 10 genes.
The model file names no subsystems; reactions are grouped by the subsystem or pathway that their identifiers have in BiGG, VMH, KEGG or MetaCyc, so a group may be only a fragment of its pathway.
Gene identifiers with a prefix, such as sli:Slin_6541, appear to be sequence matches in KEGG and can belong to other species.

1. PYRIDOXINE-4-DEHYDROGENASE-RXN (rxn38275_c), EC 1.1.1.65
   Pyridoxol + NADP <-> Pyridoxal + NADPH + H+  (cytosol)
   Genes: sli:Slin_6541 or bur:Bcep18194_B2855 or gma:AciX8_4547 or halq:Hrr1229_015230

2. Rxnbwi-11.D (rxn38691_c), EC 2.7.1.35
   ATP + Pyridoxal <-> Pyridoxal phosphate + ADP + H+  (cytosol)
   Genes: rsk:RSKD131_0231 or lmo:lmo0662

3. O-Phospho-4-hydroxy-L-threonine phospho-lyase (adding water) (rxn03446_c), EC 4.2.3.1
   4-(Phosphonooxy)-threonine + H2O -> 4-Hydroxy-L-threonine + Phosphate  (cytosol)
   Genes: lmo:lmo2546

4. 2.7.1.35 (Plastidal) (rxn38692_c), EC 2.7.1.-
   ATP + Pyridoxol <-> Pyridoxine phosphate + ADP + H+  (cytosol)
   Genes: rsk:RSKD131_0231 or lmo:lmo0662

5. 1.4.3.5 (Plastidal) (rxn38693_c)
   O2 + Pyridoxine phosphate -> Pyridoxal phosphate + H2O2  (cytosol)
   Genes: metz:METMT2_0748

6. 2.7.1.35 (Plastidal) (rxn38694_c)
   PM + ATP <-> Pyridoxamine phosphate + ADP + H+  (cytosol)
   Genes: rsk:RSKD131_0231 or lmo:lmo0662

7. 1.4.3.5 (Plastidal) (rxn31960_c)
   H2O + O2 + Pyridoxamine phosphate -> NH3 + Pyridoxal phosphate + H2O2  (cytosol)
   Genes: metz:METMT2_0748

8. Pyridoxine:oxygen oxidoreductase (deaminating) (rxn01252_c), EC 1.1.3.12, 1.4.3.5
   O2 + Pyridoxol -> H2O2 + Pyridoxal  (cytosol)
   Genes: metz:METMT2_0748

9. Pyridoxamine:oxygen oxidoreductase (deaminating) (rxn01251_c), EC 1.4.3.5
   PM + H2O + O2 -> NH3 + H2O2 + Pyridoxal  (cytosol)
   Genes: metz:METMT2_0748

10. O-Phospho-4-hydroxy-L-threonine:2-oxoglutarate aminotransferase (rxn03445_c), EC 2.6.1.52
   4-(Phosphonooxy)-threonine + 2-Oxoglutarate <-> 2-Oxo-3-hydroxy-4-phosphobutanoate + L-Glutamate  (cytosol)
   Genes: lmob:BN419_3370

11. NAD-dependent threonine 4-phosphate dehydrogenase (rxn03951_c), EC 1.1.1.262
   NAD + 4-(Phosphonooxy)-threonine <-> 2-Amino-3-oxo-4-phosphonooxybutyrate + NADH + H+  (cytosol)
   Genes: rhj:HZY79_12550

12. rxn05116 (rxn05116_c)
   H+ + 2-Amino-3-oxo-4-phosphonooxybutyrate -> 3-Amino-2-oxopropyl phosphate + CO2  (cytosol)
   Genes: rhj:HZY79_12550

Genes: sli:Slin_6541, bur:Bcep18194_B2855, gma:AciX8_4547, halq:Hrr1229_015230, lmo:lmo2546, rsk:RSKD131_0231, lmo:lmo0662, metz:METMT2_0748, lmob:BN419_3370, rhj:HZY79_12550